One subsystem of AGORA2 Escherichia coli KTE235, a genome-scale metabolic model of Escherichia coli KTE235, version 2.01: 4 reactions and 3 genes.

1. Dimethylallyltranstransferase, EC 2.5.1.1
   Dimethylallyl diphosphate + Isopentenyl diphosphate → Geranyl diphosphate + Diphosphate  (cytosol)
   Genes: unknown gene and A195_RS09265 and unknown gene and A195_RS00715
   Rhea 22411; KEGG R01658; MetaNetX MNXR97512

2. Geranyltranstransferase, EC 2.5.1.10
   Geranyl diphosphate + Isopentenyl diphosphate → Farnesyl diphosphate + Diphosphate  (cytosol)
   Genes: unknown genes and A195_RS09265 and A195_RS00715) or A195_RS00715
   Rhea 19364; KEGG R02003; MetaNetX MNXR99634

3. Farnesyltranstransferase, EC 2.5.1.29
   Farnesyl diphosphate + Isopentenyl diphosphate → 2-trans,6-trans,10-trans-geranylgeranyl diphosphate(3-) + Diphosphate  (cytosol)
   Genes: A195_RS09265
   MetaNetX MNXR55435

4. Farnesyltranstransferase (Trans, Trans, Cis-Geranylgeranyl Diphosphate-Generating), EC 2.5.1.-
   Farnesyl diphosphate + Isopentenyl diphosphate → Diphosphate + trans,trans,cis-Geranylgeranyl diphosphate  (cytosol)
   Genes: A195_RS02105
   MetaNetX MNXR99666

Subsystem: Cholesterol metabolism